ubiquinol-7 biosynthesis (eukaryotic) in Phaeodactylum tricornutum
Subsystem of 16bestgem Phaeodactylum tricornutum, a genome-scale metabolic model of Phaeodactylum tricornutum. It holds 3 reactions and 3 genes.

1. RXN-9222
   all-trans-heptaprenyl diphosphate + 4-Hydroxybenzoate -> 4-hydroxy-3-heptaprenylbenzoate + diphosphate  (cytosol)
   Genes: PHATRDRAFT_12269

2. 2-heptaprenyl-6-methoxy-1,4-benzoquinone methyltransferase
   S-adenosyl-L-methionine + 2-methoxy-6-all trans-heptaprenyl-1,4-benzoquinol -> H+ + 6-methoxy-3-methyl-2-all-trans-heptaprenyl-1,4-benzoquinol + S-adenosyl-L-homocysteine  (cytosol)
   Genes: PHATRDRAFT_47199

3. 3-demethylubiquinone-7 3-O-methyltransferase
   S-adenosyl-L-methionine + 3-demethylubiquinol-7 -> H+ + ubiquinol-7 + S-adenosyl-L-homocysteine  (cytosol)
   Genes: PHATRDRAFT_9984

Genes: PHATRDRAFT_12269, PHATRDRAFT_47199, PHATRDRAFT_9984